HepG2 (SysBioChalmers/EnzymeConstrained_humanModels): Protein modification
Organism: an organism or community that the file does not name
10 reactions and 208 genes.

1. HMR_7282
   asparagine -> [protein]-L-asparagine + H2O  (cytosol)

2. HMR_7616
   tyrosine -> [protein]-L-tyrosine + H2O  (cytosol)

3. HMR_7617, EC 2.7.10.1, 2.7.10.2, 2.7.12.1, 2.7.12.2
   [protein]-L-tyrosine + ATP -> [protein]-tyrosine-phosphate + ADP  (cytosol)
   Genes: FGR or MATK or DYRK4 or BTK or FYN or CLK1 or INSRR or MUSK or MAP2K3 or FLT4 or EPHA3 or ROS1 or STYK1 or TNK2 or LTK or ERBB3 or MAP2K4 or TIE1 or FGFR2 or FGFR3 or TESK2 or EPHA8 or TXK or MAP2K7 or FGFR1 or EPHA6 or TYRO3 or JAK2 or ABL1 or PTK6 or HCK or BMX or FLT1 or CSK or DYRK1B or TYK2 or JAK3 or MET or EPHB6 or TESK1 or MAP2K6 or FRK or PTK7 or TTK or CLK4 or ITK or PDGFRB or ZAP70 or EPHA4 or TEK or PTK2B or FLT3 or SRMS or MAP2K2 or DYRK2 or KDR or EPHB2 or PDGFRA or EPHA7 or TEC or BLK or MAP2K5 or IGF1R or NTRK3 or ERBB2 or LMTK3 or EPHA2 or ABL2 or DYRK3 or EPHA5 or EGFR or EPHA1 or NTRK2 or FER or MERTK or EPHB1 or KIT or DYRK1A or FGFR4 or JAK1 or DDR2 or RYK or MST1R or LMTK2 or SYK or RET or AXL or SPRYD3 or PBK or MAP2K1 or ROR2 or PTK2 or ALK or INSR or PEAK1 or TNK1 or YES1 or CLK2 or ERBB4 or CLK3 or ENSG00000182319 or FES or CSF1R or EPHB3 or LCK or EPHA10 or ROR1 or EPHB4 or SRC or NTRK1 or DDR1 or INSL3 or LYN

4. HMR_7618, EC 3.1.3.48
   [protein]-tyrosine-phosphate + H2O -> [protein]-L-tyrosine + Pi  (cytosol)
   Genes: CDC14C or PTPRN or PTPRU or EYA2 or PTPN3 or PTPN21 or PTPN18 or PTPN23 or CDC14A or DUSP13 or PTPRH or PTPRC or CDC14B or DUSP12 or SSH1 or PTPN4 or MTMR3 or CDKN3 or CDC25B or EYA1 or PTPRS or PTPRZ1 or DUSP3 or PTPMT1 or PTPN5 or DUSP16 or PTPN6 or PTP4A1 or EYA4 or EPM2A or DUSP22 or DNAJC6 or DUSP1 or DUSP4 or PTPRB or PTPN12 or STYXL1 or DUSP9 or PTPRE or PTPRA or DUSP26 or PTPN22 or DUSP5 or DUSP6 or SSH2 or PTPRF or DUSP10 or ACP1 or PTPN7 or DUSP11 or PTPRG or PTPRJ or DUSP15 or PTPRO or PTPN14 or PTPRK or PTPRR or PTPRD or PTPRN2 or DUSP2 or PTPDC1 or EYA3 or CDC25C or DUSP23 or ENSG00000161326 or DUSP19 or PTPN13 or CDC25A or DUSP7 or ENSG00000166157 or DUSP18 or PTPN9 or FRMPD2 or SSH3 or PTPRM or PTPN2 or PTPN11 or PTP4A2 or PTP4A3 or DUSP8 or DUSP28 or DUPD1 or DUSP21 or PTPRT or PTPN1 or DUSP27 or CHMP4A

5. HMR_7619, EC 2.8.2.20
   [protein]-L-tyrosine + PAPS <-> [protein]-tyrosine-O-sulfate + PAP  (cytosol)
   Genes: TPST2 or TPST1

6. HMR_7624, EC 3.2.2.19
   [protein]-omega-N-(ADP-D-ribosyl)-L-arginine + H2O -> [protein]-L-arginine + ADP-ribose  (cytosol)
   Genes: ADPRH

7. HMR_7622, EC 3.5.3.15
   [protein]-L-arginine + H2O -> [protein]-L-citrulline + NH3  (cytosol)
   Genes: PADI2 or PADI3 or PADI1 or PADI4 or ENSG00000256049

8. HMR_9735
   [protein]-L-citrulline + H2O -> citrulline  (cytosol)

9. HMR_7626, EC 3.2.2.19
   H2O + N(omega)-(ADP-D-ribosyl)-L-arginine -> ADP-ribose + arginine  (cytosol)
   Genes: ADPRH

10. HMR_7621
   arginine -> [protein]-L-arginine + H2O  (cytosol)

Genes: FGR, MATK, DYRK4, BTK, FYN, CLK1, INSRR, MUSK, MAP2K3, FLT4, EPHA3, ROS1, STYK1, TNK2, LTK, ERBB3, MAP2K4, TIE1, FGFR2, FGFR3, TESK2, EPHA8, TXK, MAP2K7, FGFR1, EPHA6, TYRO3, JAK2, ABL1, PTK6, HCK, BMX, FLT1, CSK, DYRK1B, TYK2, JAK3, MET, EPHB6, TESK1, MAP2K6, FRK, PTK7, TTK, CLK4, ITK, PDGFRB, ZAP70, EPHA4, TEK, PTK2B, FLT3, SRMS, MAP2K2, DYRK2, KDR, EPHB2, PDGFRA, EPHA7, TEC, BLK, MAP2K5, IGF1R, NTRK3, ERBB2, LMTK3, EPHA2, ABL2, DYRK3, EPHA5, EGFR, EPHA1, NTRK2, FER, MERTK, EPHB1, KIT, DYRK1A, FGFR4, JAK1, DDR2, RYK, MST1R, LMTK2, SYK, RET, AXL, SPRYD3, PBK, MAP2K1, ROR2, PTK2, ALK, INSR, PEAK1, TNK1, YES1, CLK2, ERBB4, CLK3, ENSG00000182319, FES, CSF1R, EPHB3, LCK, EPHA10, ROR1, EPHB4, SRC, NTRK1, DDR1, INSL3, LYN, CDC14C, PTPRN, PTPRU, EYA2, PTPN3, PTPN21, PTPN18, PTPN23, CDC14A, DUSP13, PTPRH, PTPRC, CDC14B, DUSP12, SSH1, PTPN4, MTMR3, CDKN3, CDC25B, EYA1, PTPRS, PTPRZ1, DUSP3, PTPMT1, PTPN5, DUSP16, PTPN6, PTP4A1, EYA4, EPM2A, DUSP22, DNAJC6, DUSP1, DUSP4, PTPRB, PTPN12, STYXL1, DUSP9, PTPRE, PTPRA, DUSP26, PTPN22, DUSP5, DUSP6, SSH2, PTPRF, DUSP10, ACP1, PTPN7, DUSP11, PTPRG, PTPRJ, DUSP15, PTPRO, PTPN14, PTPRK, PTPRR, PTPRD, PTPRN2, DUSP2, PTPDC1, EYA3, CDC25C, DUSP23, ENSG00000161326, DUSP19, PTPN13, CDC25A, DUSP7, ENSG00000166157, DUSP18, PTPN9, FRMPD2, SSH3, PTPRM, PTPN2, PTPN11, PTP4A2, PTP4A3, DUSP8, DUSP28, DUPD1, DUSP21, PTPRT, PTPN1, DUSP27, CHMP4A, TPST2, TPST1, PADI2, PADI3, PADI1, PADI4, ENSG00000256049, ADPRH